A KEGG organism pathway
Organism: Agrobacterium tumefaciens S33 (Prokaryotes > Bacteria > Alphaproteobacteria > Agrobacterium)
Genes are placed on KEGG's reference pathway by orthology. The organism may not use every step.

## Reaction sequence 1
Step 1: D-Glucose 1-phosphate => dTDP-glucose. dTTP + D-Glucose 1-phosphate <=> Diphosphate + dTDP-glucose (R02328, EC 2.7.7.24). Catalysed by glucose-1-phosphate thymidylyltransferase: AWN88_02710.
Step 2: dTDP-glucose => dTDP-4-oxo-6-deoxy-D-glucose. dTDP-glucose <=> dTDP-4-oxo-6-deoxy-D-glucose + H2O (R06513, EC 4.2.1.46). Catalysed by dTDP-glucose 4,6-dehydratase: AWN88_02700.
Step 3: dTDP-4-oxo-6-deoxy-D-glucose <=> dTDP-4-dehydro-beta-L-rhamnose (R06514, EC 5.1.3.13). Catalysed by dTDP-4-dehydrorhamnose 3,5-epimerase: AWN88_02695.
Step 4: dTDP-4-dehydro-beta-L-rhamnose => dTDP-L-rhamnose. dTDP-L-rhamnose + NADP+ <=> dTDP-4-dehydro-beta-L-rhamnose + NADPH + H+ (R02777, EC 1.1.1.133). Catalysed by dTDP-4-dehydrorhamnose reductase: AWN88_02705.

## Further reactions
UDP-glucose => UDP-glucuronate. UDP-glucose + H2O + 2 NAD+ <=> UDP-glucuronate + 2 NADH + 2 H+ (R00286, EC 1.1.1.22). Catalysed by UDPglucose 6-dehydrogenase: AWN88_05115.
UDP-N-acetyl-alpha-D-glucosamine => UDP-N-acetyl-2-amino-2-deoxy-D-glucuronate. UDP-N-acetyl-alpha-D-glucosamine + 2 NAD+ + H2O <=> UDP-N-acetyl-2-amino-2-deoxy-D-glucuronate + 2 NADH + 2 H+ (R00421, EC 1.1.1.136). Catalysed by UDP-N-acetyl-D-glucosamine dehydrogenase: AWN88_17800.
D-Mannose 1-phosphate <=> GDP-mannose. GTP + D-Mannose 1-phosphate <=> Diphosphate + GDP-mannose (R00885, EC 2.7.7.13). Catalysed by mannose-1-phosphate guanylyltransferase / mannose-6-phosphate isomerase: AWN88_03690.
D-Glucose 1-phosphate <=> UDP-glucose. UTP + D-Glucose 1-phosphate <=> Diphosphate + UDP-glucose (R00289, EC 2.7.7.9). Catalysed by UTP--glucose-1-phosphate uridylyltransferase: AWN88_05590, AWN88_07860.
N-Acetyl-alpha-D-glucosamine 1-phosphate => UDP-N-acetyl-alpha-D-glucosamine. UTP + N-Acetyl-alpha-D-glucosamine 1-phosphate <=> Diphosphate + UDP-N-acetyl-alpha-D-glucosamine (R00416, EC 2.7.7.23). Catalysed by bifunctional UDP-N-acetylglucosamine pyrophosphorylase / glucosamine-1-phosphate N-acetyltransferase: glmU (AWN88_13870).

## Other genes on the map
AWN88_22015: UDP-glucose 4-epimerase [K01784; EC 5.1.3.2]
AWN88_05040: UDP-glucose 4-epimerase [K01784; EC 5.1.3.2]
AWN88_04200: nucleoside-diphosphate sugar epimerase [K01784; EC 5.1.3.2]
AWN88_05120: UDP-glucuronate 5-epimerase [K08679; EC 5.1.3.6]
AWN88_16765: phosphomannomutase [K01840; EC 5.4.2.8]

The pathway described above: O-Antigen nucleotide sugar biosynthesis - Agrobacterium tumefaciens S33
KEGG pathway ata00541
Class: Metabolism > Glycan biosynthesis and metabolism

## Modules complete in this genome
dTDP-L-Rha biosynthesis, Glc-1P => dTDP-L-Rha (M00793)
